Glycerolipid metabolism in Pedobacter heparinus (strain ATCC 13125 / DSM 2366 / NCIB 9290)
Subsystem of Path2Models BMID000000140907, a genome-scale metabolic model of Pedobacter heparinus (strain ATCC 13125 / DSM 2366 / NCIB 9290). It holds 9 reactions and 17 genes.
The model assigns no subsystems; reactions are grouped by the KEGG pathway of their KEGG reaction, so a group may be only a fragment of its pathway. Arrows are two-way because the pipeline did not curate directions.

1. ATP:(R)-glycerate 3-phosphotransferase, EC 2.7.1.31
   H(+) + 3-phospho-D-glycerate + ADP <=> D-glycerate + ATP  (intracellular)
   Genes: Phep_3045 or MetaCyc_GHL9_3074_MONOMER

2. D-Glyceraldehyde:NAD+ oxidoreductase, EC 1.2.1.3
   H2O + D-glyceraldehyde + NAD(+) <=> 2 H(+) + NADH(2-) + D-glycerate  (intracellular)
   Genes: Phep_2418 or Phep_4268

3. Digalactosyl-diacylglycerol galactohydrolase, EC 3.2.1.22
   3-[alpha-D-galactosyl-(1->6)-beta-D-galactosyl]-1,2-diacyl-sn-glycerol + H2O <=> D-galactopyranose + 1,2-diacyl-3-beta-D-galactosyl-sn-glycerol  (intracellular)
   Genes: Phep_1706

4. acyl-CoA:1-acyl-sn-glycerol-3-phosphate 2-O-acyltransferase, EC 2.3.1.51
   a 1,2-diacylglycerol-3-phosphate + CoA <=> 1-acyl-sn-glycerol 3-phosphate + acyl-CoA  (intracellular)
   Genes: Phep_0218 or Phep_2579

5. acyl-CoA:sn-glycerol-3-phosphate 1-O-acyltransferase, EC 2.3.1.15
   CoA + 1-acyl-sn-glycerol 3-phosphate <=> acyl-CoA + sn-glycerol 3-phosphate(2-)  (intracellular)
   Genes: Phep_1199 or Phep_3816

6. ATP:glycerol 3-phosphotransferase, EC 2.7.1.30
   H(+) + sn-glycerol 3-phosphate(2-) + ADP <=> ATP + alditol  (intracellular)
   Genes: Phep_4187 or MetaCyc_GHL9_2830_MONOMER or MetaCyc_GHL9_4239_MONOMER

7. sn-glycerol-3-phosphate phosphohydrolase, EC 3.1.3.21
   H2O + sn-glycerol 3-phosphate(2-) <=> alditol + phosphate  (intracellular)
   Genes: Phep_4187

8. ATP:1,2-diacylglycerol 3-phosphotransferase, EC 2.7.1.107
   H(+) + a 1,2-diacylglycerol-3-phosphate + ADP <=> ATP + 1,2-diacyl-sn-glycerol  (intracellular)
   Genes: Phep_0460 or MetaCyc_GHL9_464_MONOMER or MetaCyc_GHL9_3538_MONOMER or MetaCyc_GHL9_4144_MONOMER or MetaCyc_GHL9_4216_MONOMER

9. 1,2-diacyl-sn-glycerol 3-phosphate phosphohydrolase, EC 3.1.3.4, 3.1.3.81
   1,2-diacyl-sn-glycerol + phosphate <=> a 1,2-diacylglycerol-3-phosphate + H2O  (intracellular)
   Genes: Phep_0460